TCA cycle VI (Helicobacter) in an organism or community that the file does not name
Subsystem of output_pathwaytools_sf301 (PaulineGHG/aucomana), a genome-scale metabolic model of an organism or community that the file does not name. It holds 6 reactions and 11 genes.

- acetyl-CoA + H2O + oxaloacetate → citrate + CoA + H+ in the cytosol. citrate synthase, encoded by SF0577.
- citrate ⇌ cis-aconitate + H2O in the cytosol. aconitate hydrase B, encoded by (SF0115) or (SF1280).
- cis-aconitate + H2O ⇌ D-threo-isocitrate in the cytosol. cis-aconitate hydratase, encoded by (SF0115) or (SF1280).
- D-threo-isocitrate + NADP+ ⇌ 2-oxoglutarate + CO2 + NADPH in the cytosol. isocitrate dehydrogenase, encoded by SF1155.
- (S)-malate ⇌ H2O + fumarate in the cytosol. fumarase B, fumarate hydratase Class I, encoded by (SF1635) or (SF1634) or (SF4101).
- a menaquinol + fumarate ⇌ a menaquinone + succinate in the cytosol. fumarate reductase, anaerobic, encoded by (SF4310) or (SF4312) or (SF4311) or (SF4309).